One subsystem of AGORA2 Escherichia coli STEC B2F1, a genome-scale metabolic model of Escherichia coli STEC B2F1, version 2.01: 1147 reactions (part 5 of 6).

reaction | equation | compartment | EC | gene rule | PMID
Menaquinone 8 diffusion extracellular to periplasm | Menaquinone 8 [extracellular space] ⇌ Menaquinone 8 [periplasm] | several | - | - | -
Mn2+ diffusion extracellular to periplasm | Mn2+ [extracellular space] ⇌ Mn2+ [periplasm] | several | - | - | -
manganese transport in via proton symport, periplasmatic | H+ [periplasm] + Mn2+ [periplasm] → H+ [cytosol] + Mn2+ [cytosol] | several | - | - | -
D-Mannitol diffusion extracellular to periplasm | D-Mannitol [extracellular space] ⇌ D-Mannitol [periplasm] | several | - | - | -
mannitol transport via PEP:Pyr PTS, periplasmatic | D-Mannitol [periplasm] + Phosphoenolpyruvate [cytosol] → D-Mannitol 1-phosphate [cytosol] + Pyruvate [cytosol] | several | - | - | -
3-(n-Morpholino)Propanesulfonic Acid diffusion extracellular to periplasm | 3-(n-Morpholino)Propanesulfonic Acid [extracellular space] ⇌ 3-(n-Morpholino)Propanesulfonic Acid [periplasm] | several | - | - | -
MOPS transport via ABC system, periplasmatic | ATP [cytosol] + H2O [cytosol] + 3-(n-Morpholino)Propanesulfonic Acid [periplasm] → ADP [cytosol] + H+ [cytosol] + 3-(n-Morpholino)Propanesulfonic Acid [cytosol] + phosphate [cytosol] | several | - | - | -
Menaquinone 7 secretion, periplasmatic | Menaquinone 7 [cytosol] → Menaquinone 7 [periplasm] | several | - | - | -
Menaquinone 7 diffusion extracellular to periplasm | Menaquinone 7 [extracellular space] ⇌ Menaquinone 7 [periplasm] | several | - | - | -
Morphine 3-Glucuronide diffusion extracellular to periplasm | Morphine 3-Glucuronide [extracellular space] ⇌ Morphine 3-Glucuronide [periplasm] | several | - | - | -
Glucuronate transport in via proton symport Morphine 3-Glucuronide, periplasmatic | H+ [periplasm] + Morphine 3-Glucuronide [periplasm] → H+ [cytosol] + Morphine 3-Glucuronide [cytosol] | several | - | - | -
Morphine 6-Glucuronide diffusion extracellular to periplasm | Morphine 6-Glucuronide [extracellular space] ⇌ Morphine 6-Glucuronide [periplasm] | several | - | - | -
Glucuronate transport in via proton symport Morphine 6-Glucuronide, periplasmatic | H+ [periplasm] + Morphine 6-Glucuronide [periplasm] → H+ [cytosol] + Morphine 6-Glucuronide [cytosol] | several | - | - | -
beta-glucuronidase reaction product export Morphine, periplasmatic | Morphine [cytosol] → Morphine [periplasm] | several | - | - | -
Morphine diffusion extracellular to periplasm | Morphine [extracellular space] ⇌ Morphine [periplasm] | several | - | - | -
methanesulfonate diffusion extracellular to periplasm | methanesulfonate [extracellular space] ⇌ methanesulfonate [periplasm] | several | - | - | -
methanesulfonate transport via ABC system (periplasm), periplasmatic | ATP [cytosol] + H2O [cytosol] + methanesulfonate [periplasm] → ADP [cytosol] + H+ [cytosol] + methanesulfonate [cytosol] + phosphate [cytosol] | several | - | - | -
Transport of Thf, Extracellular , periplasmatic | 5-Methyltetrahydrofolate [cytosol] → 5-Methyltetrahydrofolate [periplasm] | several | - | - | -
Metronidazole Beta-D-Glucuronide diffusion extracellular to periplasm | Metronidazole Beta-D-Glucuronide [extracellular space] ⇌ Metronidazole Beta-D-Glucuronide [periplasm] | several | - | - | -
Glucuronate transport in via proton symport Metronidazole Beta-D-Glucuronide, periplasmatic | H+ [periplasm] + Metronidazole Beta-D-Glucuronide [periplasm] → H+ [cytosol] + Metronidazole Beta-D-Glucuronide [cytosol] | several | - | - | -
beta-glucuronidase reaction product export Metronidazole, periplasmatic | Metronidazole [cytosol] → Metronidazole [periplasm] | several | - | - | -
Metronidazole diffusion extracellular to periplasm | Metronidazole [extracellular space] ⇌ Metronidazole [periplasm] | several | - | - | -
Sodium diffusion extracellular to periplasm | Sodium [extracellular space] ⇌ Sodium [periplasm] | several | - | - | -
Nicotinic acid transport by proton symport reversible, periplasmatic | H+ [cytosol] + Nicotinate [cytosol] ⇌ H+ [periplasm] + Nicotinate [periplasm] | several | - | - | -
Nicotinate diffusion extracellular to periplasm | Nicotinate [extracellular space] ⇌ Nicotinate [periplasm] | several | - | - | -
Sodium Proton Antiporter (H:Na Is 1:1), periplasmatic | H+ [periplasm] + Sodium [cytosol] ⇌ H+ [cytosol] + Sodium [periplasm] | several | - | - | -
Nicotinamide transport by proton symport reversible, periplasmatic | H+ [cytosol] + Nicotinamide [cytosol] ⇌ H+ [periplasm] + Nicotinamide [periplasm] | several | - | - | -
Nicotinamide diffusion extracellular to periplasm | Nicotinamide [extracellular space] ⇌ Nicotinamide [periplasm] | several | - | - | -
Nitrosochloramphenicol diffusion extracellular to periplasm | Nitrosochloramphenicol [extracellular space] ⇌ Nitrosochloramphenicol [periplasm] | several | - | - | -
Transport of Ammonium ion, periplasmatic | Ammonium [periplasm] ⇌ Ammonium [cytosol] | several | - | - | -
Ammonium diffusion extracellular to periplasm | Ammonium [extracellular space] ⇌ Ammonium [periplasm] | several | - | - | -
NMN diffusion extracellular to periplasm | NMN [extracellular space] ⇌ NMN [periplasm] | several | - | - | -
NMN permease, periplasmatic | NMN [periplasm] → NMN [cytosol] | several | - | - | -
Nitrite diffusion extracellular to periplasm | Nitrite [extracellular space] ⇌ Nitrite [periplasm] | several | - | - | -
nitrite transport in via proton symport, irreversible, periplasmatic | H+ [periplasm] + Nitrite [periplasm] → H+ [cytosol] + Nitrite [cytosol] | several | - | - | -
nitrate transport in via nitrite antiport, periplasmatic | Nitrite [cytosol] + Nitrate [periplasm] → Nitrite [periplasm] + Nitrate [cytosol] | several | - | - | -
Nitrate diffusion extracellular to periplasm | Nitrate [extracellular space] ⇌ Nitrate [periplasm] | several | - | - | -
nitrate transport via ABC system, periplasmatic | ATP [cytosol] + H2O [cytosol] + Nitrate [periplasm] → ADP [cytosol] + H+ [cytosol] + Nitrate [cytosol] + phosphate [cytosol] | several | 3.6.3.26 | - | -
Nisoldipine (M5) Glucuronide diffusion extracellular to periplasm | Nisoldipine (M5) Glucuronide [extracellular space] ⇌ Nisoldipine (M5) Glucuronide [periplasm] | several | - | - | -
Glucuronate transport in via proton symport Nisoldipine (M5) Glucuronide, periplasmatic | H+ [periplasm] + Nisoldipine (M5) Glucuronide [periplasm] → H+ [cytosol] + Nisoldipine (M5) Glucuronide [cytosol] | several | - | - | -
beta-glucuronidase reaction product export Nisoldipine (M5), periplasmatic | Nisoldipine (M5) [cytosol] → Nisoldipine (M5) [periplasm] | several | - | - | -
Nisoldipine (M5) diffusion extracellular to periplasm | Nisoldipine (M5) [extracellular space] ⇌ Nisoldipine (M5) [periplasm] | several | - | - | -
Norverapamil Glucuronide diffusion extracellular to periplasm | Norverapamil Glucuronide [extracellular space] ⇌ Norverapamil Glucuronide [periplasm] | several | - | - | -
Glucuronate transport in via proton symport Norverapamil Glucuronide, periplasmatic | H+ [periplasm] + Norverapamil Glucuronide [periplasm] → H+ [cytosol] + Norverapamil Glucuronide [cytosol] | several | - | - | -
Norverapamil diffusion extracellular to periplasm | Norverapamil [extracellular space] ⇌ Norverapamil [periplasm] | several | - | - | -
Nitrazepam, Benzalin, Neozepam diffusion extracellular to periplasm | Nitrazepam, Benzalin, Neozepam [extracellular space] ⇌ Nitrazepam, Benzalin, Neozepam [periplasm] | several | - | - | -
N-Hydroxylated Phenacetin Glucuronide diffusion extracellular to periplasm | N-Hydroxylated Phenacetin Glucuronide [extracellular space] ⇌ N-Hydroxylated Phenacetin Glucuronide [periplasm] | several | - | - | -
Glucuronate transport in via proton symport N-Hydroxylated Phenacetin Glucuronide, periplasmatic | N-Hydroxylated Phenacetin Glucuronide [periplasm] + H+ [periplasm] → N-Hydroxylated Phenacetin Glucuronide [cytosol] + H+ [cytosol] | several | - | - | -
beta-glucuronidase reaction product export N-Hydroxylated Phenacetin, periplasmatic | N-Hydroxylated Phenacetin [cytosol] → N-Hydroxylated Phenacetin [periplasm] | several | - | - | -
N-Hydroxylated Phenacetin diffusion extracellular to periplasm | N-Hydroxylated Phenacetin [extracellular space] ⇌ N-Hydroxylated Phenacetin [periplasm] | several | - | - | -
O2 transport in via diffusion, periplasmatic | O2 [periplasm] → O2 [cytosol] | several | - | - | -
O2 diffusion extracellular to periplasm | O2 [extracellular space] ⇌ O2 [periplasm] | several | - | - | -
octadecanoate (n-C18:0) diffusion extracellular to periplasm | octadecanoate (n-C18:0) [extracellular space] ⇌ octadecanoate (n-C18:0) [periplasm] | several | - | - | -
Octadecanoate transport via proton symport, periplasmatic | H+ [periplasm] + octadecanoate (n-C18:0) [periplasm] → H+ [cytosol] + octadecanoate (n-C18:0) [cytosol] | several | - | - | -
O-Desmethylepigalantamine Glucuronide diffusion extracellular to periplasm | O-Desmethylepigalantamine Glucuronide [extracellular space] ⇌ O-Desmethylepigalantamine Glucuronide [periplasm] | several | - | - | -
Glucuronate transport in via proton symport O-Desmethylepigalantamine Glucuronide, periplasmatic | H+ [periplasm] + O-Desmethylepigalantamine Glucuronide [periplasm] → H+ [cytosol] + O-Desmethylepigalantamine Glucuronide [cytosol] | several | - | - | -
beta-glucuronidase reaction product export O-Desmethylepigalantamine, periplasmatic | O-Desmethylepigalantamine [cytosol] → O-Desmethylepigalantamine [periplasm] | several | - | - | -
O-Desmethylepigalantamine diffusion extracellular to periplasm | O-Desmethylepigalantamine [extracellular space] ⇌ O-Desmethylepigalantamine [periplasm] | several | - | - | -
O-Desmethylgalantamine Glucuronide diffusion extracellular to periplasm | O-Desmethylgalantamine Glucuronide [extracellular space] ⇌ O-Desmethylgalantamine Glucuronide [periplasm] | several | - | - | -
Glucuronate transport in via proton symport O-Desmethylgalantamine Glucuronide, periplasmatic | H+ [periplasm] + O-Desmethylgalantamine Glucuronide [periplasm] → H+ [cytosol] + O-Desmethylgalantamine Glucuronide [cytosol] | several | - | - | -
beta-glucuronidase reaction product export O-Desmethylgalantamine, periplasmatic | O-Desmethylgalantamine [cytosol] → O-Desmethylgalantamine [periplasm] | several | - | - | -
O-Desmethylgalantamine diffusion extracellular to periplasm | O-Desmethylgalantamine [extracellular space] ⇌ O-Desmethylgalantamine [periplasm] | several | - | - | -
Etravarine Monohydroxylated Glucuronide (M7) diffusion extracellular to periplasm | Etravarine Monohydroxylated Glucuronide (M7) [extracellular space] ⇌ Etravarine Monohydroxylated Glucuronide (M7) [periplasm] | several | - | - | -
Glucuronate transport in via proton symport Etravarine Monohydroxylated Glucuronide (M7), periplasmatic | H+ [periplasm] + Etravarine Monohydroxylated Glucuronide (M7) [periplasm] → H+ [cytosol] + Etravarine Monohydroxylated Glucuronide (M7) [cytosol] | several | - | - | -
beta-glucuronidase reaction product export Etravarine Monohydroxylated (M1  M2  M3), periplasmatic | Etravarine Monohydroxylated (M1, M2, M3) [cytosol] → Etravarine Monohydroxylated (M1, M2, M3) [periplasm] | several | - | - | -
Etravarine Monohydroxylated (M1, M2, M3) diffusion extracellular to periplasm | Etravarine Monohydroxylated (M1, M2, M3) [extracellular space] ⇌ Etravarine Monohydroxylated (M1, M2, M3) [periplasm] | several | - | - | -
Phenobarbital O-Glucuronide diffusion extracellular to periplasm | Phenobarbital O-Glucuronide [extracellular space] ⇌ Phenobarbital O-Glucuronide [periplasm] | several | - | - | -
Glucuronate transport in via proton symport Phenobarbital O-Glucuronide, periplasmatic | H+ [periplasm] + Phenobarbital O-Glucuronide [periplasm] → H+ [cytosol] + Phenobarbital O-Glucuronide [cytosol] | several | - | - | -
beta-glucuronidase reaction product export P-Hydroxyphenobarbital, periplasmatic | P-Hydroxyphenobarbital [cytosol] → P-Hydroxyphenobarbital [periplasm] | several | - | - | -
P-Hydroxyphenobarbital diffusion extracellular to periplasm | P-Hydroxyphenobarbital [extracellular space] ⇌ P-Hydroxyphenobarbital [periplasm] | several | - | - | -
phenylacetate diffusion extracellular to periplasm | phenylacetate [extracellular space] ⇌ phenylacetate [periplasm] | several | - | - | -
phenylacetate transport in via proton symporter, periplasmatic | H+ [periplasm] + phenylacetate [periplasm] ⇌ H+ [cytosol] + phenylacetate [cytosol] | several | - | - | -
Lead diffusion extracellular to periplasm | Lead [extracellular space] ⇌ Lead [periplasm] | several | - | - | -
Lead (Pb+2) ABC transporter, periplasmatic | ATP [cytosol] + H2O [cytosol] + Lead [cytosol] → ADP [cytosol] + H+ [cytosol] + Lead [periplasm] + phosphate [cytosol] | several | - | - | -
p-Cresol diffusion extracellular to periplasm | p-Cresol [extracellular space] ⇌ p-Cresol [periplasm] | several | - | - | -
p-cresol transport via proton symport, periplasmatic | H+ [periplasm] + p-Cresol [periplasm] ⇌ H+ [cytosol] + p-Cresol [cytosol] | several | - | - | -
Protoheme diffusion extracellular to periplasm | Protoheme [extracellular space] ⇌ Protoheme [periplasm] | several | - | - | -
Heme transport via ABC system, periplasmatic | ATP [cytosol] + H2O [cytosol] + Protoheme [periplasm] → ADP [cytosol] + H+ [cytosol] + Protoheme [cytosol] + phosphate [cytosol] | several | - | - | -
L-phenylalanine diffusion extracellular to periplasm | L-phenylalanine [extracellular space] ⇌ L-phenylalanine [periplasm] | several | - | - | -
L-phenylalanine transport via proton symport, periplasmatic | H+ [periplasm] + L-phenylalanine [periplasm] → H+ [cytosol] + L-phenylalanine [cytosol] | several | - | - | -
Transport of L-Phenylalanine  via Diffusion, periplasmatic | L-phenylalanine [periplasm] ⇌ L-phenylalanine [cytosol] | several | - | - | -
3-(3-Hydroxyphenyl)Propionate Glucuronide diffusion extracellular to periplasm | 3-(3-Hydroxyphenyl)Propionate Glucuronide [extracellular space] ⇌ 3-(3-Hydroxyphenyl)Propionate Glucuronide [periplasm] | several | - | - | -
Glucuronate transport in via proton symport 3-(3-Hydroxyphenyl)Propionate Glucuronide, periplasmatic | H+ [periplasm] + 3-(3-Hydroxyphenyl)Propionate Glucuronide [periplasm] → H+ [cytosol] + 3-(3-Hydroxyphenyl)Propionate Glucuronide [cytosol] | several | - | - | -
beta-glucuronidase reaction product export 3-(3-hydroxyphenyl)propionate, periplasmatic | p-hydroxyphenylpropionic acid [cytosol] → p-hydroxyphenylpropionic acid [periplasm] | several | - | - | -
p-hydroxyphenylpropionic acid diffusion extracellular to periplasm | p-hydroxyphenylpropionic acid [extracellular space] ⇌ p-hydroxyphenylpropionic acid [periplasm] | several | - | - | -
Phenacetin Glucuronide diffusion extracellular to periplasm | Phenacetin Glucuronide [extracellular space] ⇌ Phenacetin Glucuronide [periplasm] | several | - | - | -
Glucuronate transport in via proton symport Phenacetin Glucuronide, periplasmatic | H+ [periplasm] + Phenacetin Glucuronide [periplasm] → H+ [cytosol] + Phenacetin Glucuronide [cytosol] | several | - | - | -
Pimelate diffusion extracellular to periplasm | Pimelate [extracellular space] ⇌ Pimelate [periplasm] | several | - | - | -
pimelate transport via diffusion, reversible, periplasmatic | Pimelate [periplasm] ⇌ Pimelate [cytosol] | several | - | - | -
phosphate transport via ABC system, periplasmatic | ATP [cytosol] + H2O [cytosol] + phosphate [periplasm] → ADP [cytosol] + H+ [cytosol] + 2 phosphate [cytosol] | several | - | - | -
PIt6b irreversible, periplasmatic | H+ [periplasm] + phosphate [periplasm] → H+ [cytosol] + phosphate [cytosol] | several | - | - | -
PIt7ir, periplasmatic | 3 Sodium [periplasm] + phosphate [periplasm] → 3 Sodium [cytosol] + phosphate [cytosol] | several | - | - | -
hydrogenphosphate diffusion extracellular to periplasm | phosphate [extracellular space] ⇌ phosphate [periplasm] | several | - | - | -
(R)-Pantothenate diffusion extracellular to periplasm | (R)-Pantothenate [extracellular space] ⇌ (R)-Pantothenate [periplasm] | several | - | - | -
Pantothenate sodium symporter, periplasmatic | Sodium [periplasm] + (R)-Pantothenate [periplasm] → Sodium [cytosol] + (R)-Pantothenate [cytosol] | several | - | - | -
Propionate transport via proton symport reversible, periplasmatic | H+ [cytosol] + Propionate [cytosol] ⇌ H+ [periplasm] + Propionate [periplasm] | several | - | - | -
propionate diffusion extracellular to periplasm | Propionate [extracellular space] ⇌ Propionate [periplasm] | several | - | - | -
Diphosphate export via proton symport, periplasmatic | H+ [cytosol] + Diphosphate [cytosol] → H+ [periplasm] + Diphosphate [periplasm] | several | - | - | -
Diphosphate diffusion extracellular to periplasm | Diphosphate [extracellular space] ⇌ Diphosphate [periplasm] | several | - | - | -
Phenylpropanoate diffusion extracellular to periplasm | Phenylpropanoate [extracellular space] ⇌ Phenylpropanoate [periplasm] | several | - | - | -
3-phenylpropionate transport via proton symport, reversible, periplasmatic | H+ [periplasm] + Phenylpropanoate [periplasm] ⇌ H+ [cytosol] + Phenylpropanoate [cytosol] | several | - | - | -
Probenecid Acyl Beta-D-Glucuronide diffusion extracellular to periplasm | Probenecid Acyl Beta-D-Glucuronide [extracellular space] ⇌ Probenecid Acyl Beta-D-Glucuronide [periplasm] | several | - | - | -
Glucuronate transport in via proton symport Probenecid Acyl Beta-D-Glucuronide, periplasmatic | H+ [periplasm] + Probenecid Acyl Beta-D-Glucuronide [periplasm] → H+ [cytosol] + Probenecid Acyl Beta-D-Glucuronide [cytosol] | several | - | - | -
beta-glucuronidase reaction product export Probenecid, periplasmatic | Probenecid [cytosol] → Probenecid [periplasm] | several | - | - | -
Probenecid diffusion extracellular to periplasm | Probenecid [extracellular space] ⇌ Probenecid [periplasm] | several | - | - | -
Prontosil Glucuronide diffusion extracellular to periplasm | Prontosil Glucuronide [extracellular space] ⇌ Prontosil Glucuronide [periplasm] | several | - | - | -
Glucuronate transport in via proton symport Prontosil Glucuronide, periplasmatic | H+ [periplasm] + Prontosil Glucuronide [periplasm] → H+ [cytosol] + Prontosil Glucuronide [cytosol] | several | - | - | -
beta-glucuronidase reaction product export Prontosil, periplasmatic | Prontosil [cytosol] → Prontosil [periplasm] | several | - | - | -
Prontosil diffusion extracellular to periplasm | Prontosil [extracellular space] ⇌ Prontosil [periplasm] | several | - | - | -
Propranolol Glucuronide diffusion extracellular to periplasm | Propranolol Glucuronide [extracellular space] ⇌ Propranolol Glucuronide [periplasm] | several | - | - | -
Glucuronate transport in via proton symport Propranolol Glucuronide, periplasmatic | H+ [periplasm] + Propranolol Glucuronide [periplasm] → H+ [cytosol] + Propranolol Glucuronide [cytosol] | several | - | - | -
beta-glucuronidase reaction product export Propranolol, periplasmatic | Propranolol [cytosol] → Propranolol [periplasm] | several | - | - | -
Propranolol diffusion extracellular to periplasm | Propranolol [extracellular space] ⇌ Propranolol [periplasm] | several | - | - | -
L-proline diffusion extracellular to periplasm | L-proline [extracellular space] ⇌ L-proline [periplasm] | several | - | - | -
Transport of Proline via Pat4, periplasmatic | L-proline [periplasm] ⇌ L-proline [cytosol] | several | - | - | -
L-proline transport via ABC system, periplasmatic | ATP [cytosol] + H2O [cytosol] + L-proline [periplasm] → ADP [cytosol] + H+ [cytosol] + phosphate [cytosol] + L-proline [cytosol] | several | - | - | -
L proline transport in via proton symport, periplasmatic | H+ [periplasm] + L-proline [periplasm] → H+ [cytosol] + L-proline [cytosol] | several | - | - | -
Na+/Proline-L Symporter, periplasmatic | Sodium [periplasm] + L-proline [periplasm] → Sodium [cytosol] + L-proline [cytosol] | several | - | - | -
Paroxetine Mii Glucuronide diffusion extracellular to periplasm | Paroxetine Mii Glucuronide [extracellular space] ⇌ Paroxetine Mii Glucuronide [periplasm] | several | - | - | -
Glucuronate transport in via proton symport Paroxetine Mii Glucuronide, periplasmatic | H+ [periplasm] + Paroxetine Mii Glucuronide [periplasm] → H+ [cytosol] + Paroxetine Mii Glucuronide [cytosol] | several | - | - | -
beta-glucuronidase reaction product export Paroxetine Mii, periplasmatic | Paroxetine Mii [cytosol] → Paroxetine Mii [periplasm] | several | - | - | -
Paroxetine Mii diffusion extracellular to periplasm | Paroxetine Mii [extracellular space] ⇌ Paroxetine Mii [periplasm] | several | - | - | -
Paroxetine Mi Glucuronide diffusion extracellular to periplasm | Paroxetine Mi Glucuronide [extracellular space] ⇌ Paroxetine Mi Glucuronide [periplasm] | several | - | - | -
Glucuronate transport in via proton symport Paroxetine Mi Glucuronide, periplasmatic | H+ [periplasm] + Paroxetine Mi Glucuronide [periplasm] → H+ [cytosol] + Paroxetine Mi Glucuronide [cytosol] | several | - | - | -
beta-glucuronidase reaction product export Paroxetine Mi, periplasmatic | Paroxetine Mi [cytosol] → Paroxetine Mi [periplasm] | several | - | - | -
Paroxetine Mi diffusion extracellular to periplasm | Paroxetine Mi [extracellular space] ⇌ Paroxetine Mi [periplasm] | several | - | - | -
pitavastatin-glucuronide diffusion extracellular to periplasm | pitavastatin-glucuronide [extracellular space] ⇌ pitavastatin-glucuronide [periplasm] | several | - | - | -
Glucuronate transport in via proton symport pitavastatin-glucuronide, periplasmatic | H+ [periplasm] + pitavastatin-glucuronide [periplasm] → H+ [cytosol] + pitavastatin-glucuronide [cytosol] | several | - | - | -
beta-glucuronidase reaction product export pitavastatin, periplasmatic | pitavastatin [cytosol] → pitavastatin [periplasm] | several | - | - | -
pitavastatin diffusion extracellular to periplasm | pitavastatin [extracellular space] ⇌ pitavastatin [periplasm] | several | - | - | -
pravastatin glucuronide diffusion extracellular to periplasm | pravastatin glucuronide [extracellular space] ⇌ pravastatin glucuronide [periplasm] | several | - | - | -
Glucuronate transport in via proton symport pravastatin glucuronide, periplasmatic | H+ [periplasm] + pravastatin glucuronide [periplasm] → H+ [cytosol] + pravastatin glucuronide [cytosol] | several | - | - | -
beta-glucuronidase reaction product export pravastatin, periplasmatic | pravastatin [cytosol] → pravastatin [periplasm] | several | - | - | -
pravastatin diffusion extracellular to periplasm | pravastatin [extracellular space] ⇌ pravastatin [periplasm] | several | - | - | -
Pyridoxamine diffusion extracellular to periplasm | Pyridoxamine [extracellular space] ⇌ Pyridoxamine [periplasm] | several | - | - | -
Pyridoxamine transport via ECF transporter, periplasmatic | ATP [cytosol] + H2O [cytosol] + Pyridoxamine [periplasm] → ADP [cytosol] + H+ [cytosol] + phosphate [cytosol] + Pyridoxamine [cytosol] | several | - | - | -
Pyridoxine diffusion extracellular to periplasm | Pyridoxine [extracellular space] ⇌ Pyridoxine [periplasm] | several | - | - | -
Pyridoxine transport via ECF transporter, periplasmatic | ATP [cytosol] + H2O [cytosol] + Pyridoxine [periplasm] → ADP [cytosol] + H+ [cytosol] + phosphate [cytosol] + Pyridoxine [cytosol] | several | - | - | -
Pyridoxal diffusion extracellular to periplasm | Pyridoxal [extracellular space] ⇌ Pyridoxal [periplasm] | several | - | - | -
Pyridoxal transport via ECF transporter, periplasmatic | ATP [cytosol] + H2O [cytosol] + Pyridoxal [periplasm] → ADP [cytosol] + H+ [cytosol] + phosphate [cytosol] + Pyridoxal [cytosol] | several | - | - | -
Ubiquinone-8 diffusion extracellular to periplasm | Ubiquinone-8 [extracellular space] ⇌ Ubiquinone-8 [periplasm] | several | - | - | -
Lactam N-Glucuronide Of R406 diffusion extracellular to periplasm | Lactam N-Glucuronide Of R406 [extracellular space] ⇌ Lactam N-Glucuronide Of R406 [periplasm] | several | - | - | -
Glucuronate transport in via proton symport Lactam N-Glucuronide Of R406, periplasmatic | H+ [periplasm] + Lactam N-Glucuronide Of R406 [periplasm] → H+ [cytosol] + Lactam N-Glucuronide Of R406 [cytosol] | several | - | - | -
beta-glucuronidase reaction product export R406, periplasmatic | R406 [cytosol] → R406 [periplasm] | several | - | - | -
R406 diffusion extracellular to periplasm | R406 [extracellular space] ⇌ R406 [periplasm] | several | - | - | -
Glucuronide R529 diffusion extracellular to periplasm | Glucuronide R529 [extracellular space] ⇌ Glucuronide R529 [periplasm] | several | - | - | -
Glucuronate transport in via proton symport Glucuronide R529, periplasmatic | H+ [periplasm] + Glucuronide R529 [periplasm] → H+ [cytosol] + Glucuronide R529 [cytosol] | several | - | - | -
beta-glucuronidase reaction product export R529, periplasmatic | R529 [cytosol] → R529 [periplasm] | several | - | - | -
R529 diffusion extracellular to periplasm | R529 [extracellular space] ⇌ R529 [periplasm] | several | - | - | -
R788 (Fostamatinib) diffusion extracellular to periplasm | R788 (Fostamatinib) [extracellular space] ⇌ R788 (Fostamatinib) [periplasm] | several | - | - | -
regorafenib-N-?î?Ö-glucuronide diffusion extracellular to periplasm | regorafenib-N-ß-glucuronide [extracellular space] ⇌ regorafenib-N-ß-glucuronide [periplasm] | several | - | - | -
Glucuronate transport in via proton symport regorafenib-glucuronide, periplasmatic | H+ [periplasm] + regorafenib-N-ß-glucuronide [periplasm] → H+ [cytosol] + regorafenib-N-ß-glucuronide [cytosol] | several | - | - | -
beta-glucuronidase reaction product export regorafenib, periplasmatic | Regorafenib [cytosol] → Regorafenib [periplasm] | several | - | - | -
Regorafenib diffusion extracellular to periplasm | Regorafenib [extracellular space] ⇌ Regorafenib [periplasm] | several | - | - | -
Repaglinide Acyl-Beta-D-Glucuronide diffusion extracellular to periplasm | Repaglinide Acyl-Beta-D-Glucuronide [extracellular space] ⇌ Repaglinide Acyl-Beta-D-Glucuronide [periplasm] | several | - | - | -
Glucuronate transport in via proton symport Repaglinide Acyl-Beta-D-Glucuronide, periplasmatic | H+ [periplasm] + Repaglinide Acyl-Beta-D-Glucuronide [periplasm] → H+ [cytosol] + Repaglinide Acyl-Beta-D-Glucuronide [cytosol] | several | - | - | -
beta-glucuronidase reaction product export Repaglinide, periplasmatic | Repaglinide [cytosol] → Repaglinide [periplasm] | several | - | - | -
Repaglinide diffusion extracellular to periplasm | Repaglinide [extracellular space] ⇌ Repaglinide [periplasm] | several | - | - | -
Riboflavin diffusion extracellular to periplasm | Riboflavin [extracellular space] ⇌ Riboflavin [periplasm] | several | - | - | -
riboflavin transport in via proton symport reversible, periplasmatic | H+ [periplasm] + Riboflavin [periplasm] ⇌ H+ [cytosol] + Riboflavin [cytosol] | several | - | - | -
D-ribose diffusion extracellular to periplasm | D-ribose [extracellular space] ⇌ D-ribose [periplasm] | several | - | - | -
D-ribose transport via ABC system, periplasmatic | ATP [cytosol] + H2O [cytosol] + D-ribose [periplasm] → ADP [cytosol] + H+ [cytosol] + phosphate [cytosol] + D-ribose [cytosol] | several | 3.6.3.17 | - | -
D-ribose transport out via ABC system, periplasmatic | ATP [cytosol] + H2O [cytosol] + D-ribose [cytosol] → ADP [cytosol] + H+ [cytosol] + phosphate [cytosol] + D-ribose [periplasm] | several | - | - | -
L-Rhamnose diffusion extracellular to periplasm | L-Rhamnose [extracellular space] ⇌ L-Rhamnose [periplasm] | several | - | - | -
L-rhamnose transport via proton symport, periplasmatic | H+ [periplasm] + L-Rhamnose [periplasm] ⇌ H+ [cytosol] + L-Rhamnose [cytosol] | several | - | - | -
SKF 104557 Carbamyl Glucuronide diffusion extracellular to periplasm | SKF 104557 Carbamyl Glucuronide [extracellular space] ⇌ SKF 104557 Carbamyl Glucuronide [periplasm] | several | - | - | -
Glucuronate transport in via proton symport SKF 104557 Carbamyl Glucuronide, periplasmatic | H+ [periplasm] + SKF 104557 Carbamyl Glucuronide [periplasm] → H+ [cytosol] + SKF 104557 Carbamyl Glucuronide [cytosol] | several | - | - | -
beta-glucuronidase reaction product export SKF 104557  (N-Despropyl Ropinirole), periplasmatic | SKF 104557 (N-Despropyl Ropinirole) [cytosol] → SKF 104557 (N-Despropyl Ropinirole) [periplasm] | several | - | - | -
SKF 104557  (N-Despropyl Ropinirole) diffusion extracellular to periplasm | SKF 104557 (N-Despropyl Ropinirole) [extracellular space] ⇌ SKF 104557 (N-Despropyl Ropinirole) [periplasm] | several | - | - | -
SKF 96990 Glucuronide diffusion extracellular to periplasm | SKF 96990 Glucuronide [extracellular space] ⇌ SKF 96990 Glucuronide [periplasm] | several | - | - | -
Glucuronate transport in via proton symport SKF 96990 Glucuronide, periplasmatic | H+ [periplasm] + SKF 96990 Glucuronide [periplasm] → H+ [cytosol] + SKF 96990 Glucuronide [cytosol] | several | - | - | -
beta-glucuronidase reaction product export SKF 96990, periplasmatic | SKF 96990 [cytosol] → SKF 96990 [periplasm] | several | - | - | -
SKF 96990 diffusion extracellular to periplasm | SKF 96990 [extracellular space] ⇌ SKF 96990 [periplasm] | several | - | - | -
SKF 89124 Glucuronide diffusion extracellular to periplasm | SKF 89124 Glucuronide [extracellular space] ⇌ SKF 89124 Glucuronide [periplasm] | several | - | - | -
Glucuronate transport in via proton symport SKF 89124 Glucuronide, periplasmatic | H+ [periplasm] + SKF 89124 Glucuronide [periplasm] → H+ [cytosol] + SKF 89124 Glucuronide [cytosol] | several | - | - | -
beta-glucuronidase reaction product export Hydroxy Ropinirole, periplasmatic | Hydroxy Ropinirole [cytosol] → Hydroxy Ropinirole [periplasm] | several | - | - | -
Hydroxy Ropinirole diffusion extracellular to periplasm | Hydroxy Ropinirole [extracellular space] ⇌ Hydroxy Ropinirole [periplasm] | several | - | - | -
rosuvastatin-glucuronide diffusion extracellular to periplasm | rosuvastatin-glucuronide [extracellular space] ⇌ rosuvastatin-glucuronide [periplasm] | several | - | - | -
Glucuronate transport in via proton symport rosuvastatin-glucuronide, periplasmatic | H+ [periplasm] + rosuvastatin-glucuronide [periplasm] → H+ [cytosol] + rosuvastatin-glucuronide [cytosol] | several | - | - | -
beta-glucuronidase reaction product export rosuvastatin, periplasmatic | rosuvastatin [cytosol] → rosuvastatin [periplasm] | several | - | - | -
rosuvastatin diffusion extracellular to periplasm | rosuvastatin [extracellular space] ⇌ rosuvastatin [periplasm] | several | - | - | -
R-6-Hydroxywarfarin Glucuronate diffusion extracellular to periplasm | R-6-Hydroxywarfarin Glucuronate [extracellular space] ⇌ R-6-Hydroxywarfarin Glucuronate [periplasm] | several | - | - | -
Glucuronate transport in via proton symport R-6-Hydroxywarfarin Glucuronate, periplasmatic | R-6-Hydroxywarfarin Glucuronate [periplasm] + H+ [periplasm] → R-6-Hydroxywarfarin Glucuronate [cytosol] + H+ [cytosol] | several | - | - | -
beta-glucuronidase reaction product export R-6-Hydroxywarfarin, periplasmatic | R-6-Hydroxywarfarin [cytosol] → R-6-Hydroxywarfarin [periplasm] | several | - | - | -
R-6-Hydroxywarfarin diffusion extracellular to periplasm | R-6-Hydroxywarfarin [extracellular space] ⇌ R-6-Hydroxywarfarin [periplasm] | several | - | - | -
R-7-Hydroxy Warfarin Glucuronate diffusion extracellular to periplasm | R-7-Hydroxy Warfarin Glucuronate [extracellular space] ⇌ R-7-Hydroxy Warfarin Glucuronate [periplasm] | several | - | - | -
Glucuronate transport in via proton symport R-7-Hydroxy Warfarin Glucuronate, periplasmatic | R-7-Hydroxy Warfarin Glucuronate [periplasm] + H+ [periplasm] → R-7-Hydroxy Warfarin Glucuronate [cytosol] + H+ [cytosol] | several | - | - | -
beta-glucuronidase reaction product export R-7-Hydroxywarfarin, periplasmatic | R-7-Hydroxywarfarin [cytosol] → R-7-Hydroxywarfarin [periplasm] | several | - | - | -
R-7-Hydroxywarfarin diffusion extracellular to periplasm | R-7-Hydroxywarfarin [extracellular space] ⇌ R-7-Hydroxywarfarin [periplasm] | several | - | - | -
R-8-Hydroxywarfarin Glucuronate diffusion extracellular to periplasm | R-8-Hydroxywarfarin Glucuronate [extracellular space] ⇌ R-8-Hydroxywarfarin Glucuronate [periplasm] | several | - | - | -
Glucuronate transport in via proton symport R-8-Hydroxywarfarin Glucuronate, periplasmatic | R-8-Hydroxywarfarin Glucuronate [periplasm] + H+ [periplasm] → R-8-Hydroxywarfarin Glucuronate [cytosol] + H+ [cytosol] | several | - | - | -
beta-glucuronidase reaction product export R-8-Hydroxywarfarin, periplasmatic | R-8-Hydroxywarfarin [cytosol] → R-8-Hydroxywarfarin [periplasm] | several | - | - | -
R-8-Hydroxywarfarin diffusion extracellular to periplasm | R-8-Hydroxywarfarin [extracellular space] ⇌ R-8-Hydroxywarfarin [periplasm] | several | - | - | -
Salicin diffusion extracellular to periplasm | Salicin [extracellular space] ⇌ Salicin [periplasm] | several | - | - | -
salicin transport via PEP:Pyr PTS, periplasmatic | Phosphoenolpyruvate [cytosol] + Salicin [periplasm] → Pyruvate [cytosol] + Salicin 6-phosphate [cytosol] | several | - | - | -
D-glucitol diffusion extracellular to periplasm | D-glucitol [extracellular space] ⇌ D-glucitol [periplasm] | several | - | - | -
D sorbitol transport via PEPPyr PTS, periplasmatic | Phosphoenolpyruvate [cytosol] + D-glucitol [periplasm] → Pyruvate [cytosol] + D-Sorbitol 6-phosphate [cytosol] | several | - | - | -
beta-glucuronidase reaction product export Sb-611855 (Intermediate Of M3), periplasmatic | Sb-611855 (Intermediate Of M3) [cytosol] → Sb-611855 (Intermediate Of M3) [periplasm] | several | - | - | -
Sb-611855 (Intermediate Of M3) diffusion extracellular to periplasm | Sb-611855 (Intermediate Of M3) [extracellular space] ⇌ Sb-611855 (Intermediate Of M3) [periplasm] | several | - | - | -
beta-glucuronidase reaction product export Sb_Y (Intermediate Of M4), periplasmatic | Sb_Y (Intermediate Of M4) [cytosol] → Sb_Y (Intermediate Of M4) [periplasm] | several | - | - | -
Sb_Y (Intermediate Of M4) diffusion extracellular to periplasm | Sb_Y (Intermediate Of M4) [extracellular space] ⇌ Sb_Y (Intermediate Of M4) [periplasm] | several | - | - | -

Subsystem: Transport, periplasmatic